Coenzyme B12 biosynthesis in an organism or community that the file does not name
Subsystem of AAA028G02Balanced (celawson87/reverseEcology), a genome-scale metabolic model of an organism or community that the file does not name. It holds 3 reactions and 2 genes.

- H2O [cytoplasm] + ATP [cytoplasm] + Vitamin B12 [extracellular] -> H+ [cytoplasm] + Phosphate [cytoplasm] + ADP [cytoplasm] + Vitamin B12 [cytoplasm]. Vitamin ABC transport, encoded by unknown gene and AAA028G02_AnnotatedGenome.CDS.1577 and AAA028G02_AnnotatedGenome.CDS.1576.
- H2O [cytoplasm] + ATP [cytoplasm] + Cbl [extracellular] -> H+ [cytoplasm] + Phosphate [cytoplasm] + ADP [cytoplasm] + Cbl [cytoplasm]. Cob(1)alamin transport via ABC system (EC 3.6.3.33), encoded by unknown genes and AAA028G02_AnnotatedGenome.CDS.1577 and AAA028G02_AnnotatedGenome.CDS.1576.
- H2O [cytoplasm] + ATP [cytoplasm] + Vitamin B12r [extracellular] -> H+ [cytoplasm] + Phosphate [cytoplasm] + ADP [cytoplasm] + Vitamin B12r [cytoplasm]. Cobalamin uptake in via ABC transport (EC 3.6.3.33), encoded by unknown gene and AAA028G02_AnnotatedGenome.CDS.1577 and AAA028G02_AnnotatedGenome.CDS.1576.

Genes: AAA028G02_AnnotatedGenome.CDS.1577, AAA028G02_AnnotatedGenome.CDS.1576